682148.3 (emmamglass/Gardnerella_Pangenome): Terpenoid backbone biosynthesis
Organism: Gardnerella vaginalis 5-1
8 reactions and 6 genes.
The model file names no subsystems; reactions are grouped by the subsystem or pathway that their identifiers have in BiGG, VMH, KEGG or MetaCyc, so a group may be only a fragment of its pathway.
Identifiers like gva:HMPREF0424_0360 are KEGG genes, often of other species, which seem to stand in for this genome's matching genes.

reaction | equation | compartment | EC | gene rule | PMID
rxn37685_c: Hydroxymethylglutaryl-Coa Reductase | Mevalonic acid + 2 NAD + CoA ⇌ 2 NADH + 2 H+ + HMG-CoA | cytosol | 1.1.1.88 | gva:HMPREF0424_0360 | -
rxn00829_c: Atp:(R)-5-Diphosphomevalonate Carboxy-Lyase (Adding Atp; Isopentenyl-Diphosphate-Forming) | 5-diphosphomevalonate + ATP → Isopentenyldiphosphate + ADP + Phosphate + CO2 | cytosol | 4.1.1.33 | gva:HMPREF0424_0313 | -
rxn32376_c: Di-Trans,Poly-Cis-Decaprenyl-Diphosphate:Isopentenyl-Diphosphate | 7 Isopentenyldiphosphate + trans,trans,cis-Geranylgeranyl diphosphate → 7 PPi + 7 H+ + Bactoprenyl diphosphate | cytosol | 2.5.1.31 | gva:HMPREF0424_0451 | -
rxn19936_c: Isopentenylpyrophosphate Isomerase | Isopentenyldiphosphate ⇌ DMAPP | cytosol | 5.3.3.2 | gva:HMPREF0424_0314 | -
rxn38135_c: (2E,6E)-farnesyl diphosphate synthetase | Isopentenyldiphosphate + DMAPP → PPi + H+ + Geranyldiphosphate | cytosol | 2.5.1.1 | gva:HMPREF0424_0690 | -
rxn38104_c: (2E,6E)-farnesyl diphosphate synthase | Geranyldiphosphate + Isopentenyldiphosphate → Farnesyldiphosphate + PPi + H+ | cytosol | 2.5.1.10 | gva:HMPREF0424_0690 | -
rxn38099_c: Trans,Trans-Farnesyl-Diphosphate:Isopentenyl-Diphosphate Farnesyltranstransferase | Isopentenyldiphosphate + Farnesyldiphosphate → Geranylgeranyl diphosphate + PPi + H+ | cytosol | 2.5.1.29 | gva:HMPREF0424_0690 | -
rxn16686_c: CAAX protease | S-Farnesyl protein + H2O ⇌ Peptide + Protein C-terminal S-farnesyl-L-cysteine | cytosol | 3.4.22.-, 3.4.24.84 | pab:PAB0555 | -